Cardiolipin Biosynthesis CL(10:0/16:1(9Z)/20:1(13Z)/24:1(11Z)) (SMP0004792, PW005590)

Organism: Saccharomyces cerevisiae
Category: Metabolite Pathway / Metabolic

Summary:
The biosynthesis of cardiolipin (CL) begins in the endoplasmic reticulum. Glycerone phosphate interacts with an NADPH resulting in the release of NADP and glycerol 3-phosphate. Glycerol 3-phosphate reacts with glycerol-3-phosphate O-acyltransferase resulting in the release of 1-acyl-sn-glycerol 3-phosphate (lysophosphatidic acid or LysoPA). The resulting compound reacts with an acyl-CoA via lysophosphatidate acyltransferase, resulting in the release of a phosphatidic acid (PA or 1,2-diacyl-sn-glycerol 3-phosphate). Phosphatidic acid is transported to the mitochondrial outer membrane. Once in, it gets transported into the mitochondrial inner membrane. The phosphatidic acid reacts with cytidine triphosphate through a phosphatidate cytidyltransferase resulting in the release of a CDP-diacylglycerol (CDP-DG). The resulting compound reacts with a glycerol 3-phosphate through a CDP-diacylglycerol-glycerol-3-phosphate 3-phosphatidyltransferase resulting in the release of cytidine monophosphate and phosphatidylglycerophosphate (PGP). PGP reacts with phosphatidylglycerophosphatase GEP4 resulting in the release of phosphatidylglycerol (PG). PG reacts with a CDP-DG through a cardiolipin synthase resulting in the release of CL and cytidine monophosphate. Cardiolipin remodelling begins with the removal of an acyl chain to form 1-monolysocardiolipin (1-MLCL) via the lipase Cld1p. This is followed by the enzyme Taz1p transferring an acyl chain from a phospholipid (e.g. phosphatidylcholine) to reform cardiolipin.

Proteins:
Glycerol-3-phosphate O-acyltransferase 2 (GPT2, P36148); Glycerol-3-phosphate O-acyltransferase 1 (SCT1, P32784); acyl-CoA:lyso-phospholipid acyltransferase (ALE1, Q08548); Probable 1-acyl-sn-glycerol-3-phosphate acyltransferase (SLC1, P33333); Lipase 4 (TGL4, P36165); Lysophosphatidic acid:oleoyl-CoA acyltransferase 1 (LOA1, Q06508); Lipase 5 (TGL5, Q12043); CDP-diacylglycerol--glycerol-3-phosphate 3-phosphatidyltransferase (PGS1, P25578); Phosphatidate cytidylyltransferase, mitochondrial (TAM41, P53230); Phosphatidylglycerophosphatase GEP4, mitochondrial (GEP4, P38812); Protein UPS1, mitochondrial (UPS1, Q05776); Mitochondrial distribution and morphology protein 34 (MDM34, P53083); Phosphatidate cytidylyltransferase (CDS1, P38221); Mitochondrial distribution and morphology protein 35 (MDM35, O60200); Maintenance of mitochondrial morphology protein 1 (MMM1, P41800); Mitochondrial distribution and morphology protein 10 (MDM10, P18409); Mitochondrial distribution and morphology protein 12 (MDM12, Q92328); Cardiolipin synthase (CMP-forming) (CRD1, Q07560); lipase Cldp1 (CENPK1137D_3078, N1P9W4); transacylase Taz1p (CENPK1137D_1833, N1NWI7)

Metabolites:
(2E)-Hexadecenoyl-CoA; 1-MLCL(0:0/10:0/16:1(9Z)/20:1(13Z)); 1-palmitoylglycerol 3-phosphate; 2-MLCL(16:0/16:0/16:0/0:0); CDP-DG(10:0/16:1(9Z)); CDP-DG(20:1(13Z)/24:1(11Z)); CL(10:0/16:1(9Z)/20:1(13Z)/24:1(11Z)); Coenzyme A; Cytidine monophosphate; Cytidine triphosphate; Glycerol 3-phosphate; Glycerone phosphate; Hydrogen Ion; NADP; NADPH; PA(10:0/16:1(9Z)); PG(16:0/16:0); PGP(16:0/16:0); Palmityl-CoA; Phosphate; Pyrophosphate; Water

Reactions:
1. Hydrogen Ion + Glycerone phosphate + NADPH => NADP + Glycerol 3-phosphate
2. (2E)-Hexadecenoyl-CoA + Glycerol 3-phosphate => Coenzyme A + 1-palmitoylglycerol 3-phosphate; catalysed by Glycerol-3-phosphate O-acyltransferase (GPT2, SCT1)
3. Palmityl-CoA + 1-palmitoylglycerol 3-phosphate => Coenzyme A + PA(10:0/16:1(9Z)); catalysed by oleoyl-CoA: lysophosphatidate acyltransferase (LOA1, ALE1, TGL4, SLC1, TGL5)
4. Transport: PA(10:0/16:1(9Z)) [Mitochondrial Outer Membrane] => PA(10:0/16:1(9Z)) [Inner Membrane]; transporter: Ups1/Mdm35p heterodimer (UPS1, MDM35)
5. Transport: PA(10:0/16:1(9Z)) [Endoplasmic Reticulum] => PA(10:0/16:1(9Z)) [Mitochondrial Outer Membrane]; transporter: ERMES COMPLEX (MMM1, MDM12, MDM10, MDM34)
6. PA(10:0/16:1(9Z)) + Cytidine triphosphate + Hydrogen Ion => CDP-DG(10:0/16:1(9Z)) + Pyrophosphate; catalysed by Phosphatidate cytidylyltransferase (CDS1, TAM41); EC 2.7.7.41
7. CDP-DG(10:0/16:1(9Z)) + Glycerol 3-phosphate => Cytidine monophosphate + PGP(16:0/16:0) + Hydrogen Ion; catalysed by CDP-diacylglycerol--glycerol-3-phosphate 3-phosphatidyltransferase (PGS1); EC 2.7.8.5
8. Water + PGP(16:0/16:0) => PG(16:0/16:0) + Phosphate; catalysed by Phosphatidylglycerophosphatase GEP4, mitochondrial (GEP4); EC 3.1.3.27
9. PG(16:0/16:0) + CDP-DG(20:1(13Z)/24:1(11Z)) => Cytidine monophosphate + CL(10:0/16:1(9Z)/20:1(13Z)/24:1(11Z)) + Hydrogen Ion; catalysed by Cardiolipin synthase (CMP-forming) (CRD1); EC 2.7.8.41
10. CL(10:0/16:1(9Z)/20:1(13Z)/24:1(11Z)) => CL(10:0/16:1(9Z)/20:1(13Z)/24:1(11Z)) (the change is not specified)
11. CL(10:0/16:1(9Z)/20:1(13Z)/24:1(11Z)) => 1-MLCL(0:0/10:0/16:1(9Z)/20:1(13Z)); catalysed by lipase Cldp1 (CENPK1137D_3078)
12. 1-MLCL(0:0/10:0/16:1(9Z)/20:1(13Z)) => 2-MLCL(16:0/16:0/16:0/0:0)
13. 2-MLCL(16:0/16:0/16:0/0:0) => 2-MLCL(16:0/16:0/16:0/0:0) (the change is not specified)
14. 2-MLCL(16:0/16:0/16:0/0:0) => CL(10:0/16:1(9Z)/20:1(13Z)/24:1(11Z)); catalysed by transacylase Taz1p (CENPK1137D_1833)

References:
PMID 8196651, PMID 7961476, PMID 15210723, PMID 7476212, PMID 8789261, PMID 9169874, PMID 11544256, PMID 8196765, PMID 24374639, PMID 7608137, PMID 1332308, PMID 8972579, PMID 8203164